v1 (niazchebuet/mazie_CH): pentose phosphate pathway (oxidative branch) I
Organism: Zea mays
4 reactions and 1 gene.
The model file names no subsystems; reactions are grouped by the subsystem or pathway that their identifiers have in BiGG, VMH, KEGG or MetaCyc, so a group may be only a fragment of its pathway.

reaction | equation | compartment | EC | gene rule | PMID
D-glucose-6-phosphate NADP+ 1-oxidoreductase | Alpha-Glc-6-P + NADP => H+ + NADPH + D-6-P-Glucono-Delta-Lactone |  Bundle sheath cytosol | - | LOC100279290 | -
D-glucose-6-phosphate NADP+ 1-oxidoreductase | NADP + Alpha-Glc-6-P => H+ + NADPH + D-6-P-Glucono-Delta-Lactone |  Bundle sheath plastid | - | LOC100279290 | -
D-glucose-6-phosphate NADP+ 1-oxidoreductase | Alpha-Glc-6-P + NADP => H+ + NADPH + D-6-P-Glucono-Delta-Lactone |  Mesophyll cytosol | - | LOC100279290 | -
D-glucose-6-phosphate NADP+ 1-oxidoreductase | NADP + Alpha-Glc-6-P => H+ + NADPH + D-6-P-Glucono-Delta-Lactone |  Mesophyll plastid | - | LOC100279290 | -